Pathway: Biofilm formation - Pseudomonas aeruginosa - Pseudomonas putida F1
KEGG pathway ppf02025
Organism: Pseudomonas putida F1 (Prokaryotes > Bacteria > other Gammaproteobacteria > Pseudomonas)
Projected from a reference pathway through KEGG orthologs, so not all of it need apply to this organism.
Class: Cellular Processes > Cellular community - prokaryotes

Surface colonization and subsequent biofilm formation and development provide numerous advantages to microorganisms. The main key actors relevant in the regulation of biofilm formation by Pseudomonas aeruginosa include cAMP/Vfr signaling, quorum sensing (QS) systems, Gac/Rsm pathway, and c-di-GMP signaling. cAMP/Vfr signaling regulates the transcription of hundreds of genes encoding diverse virulence factors, including the type 2 secretion system and type 3 secretion system and their associated toxins, type IV pili, and flagella. It is demonstrated that the accumulation of cAMP inhibits the attachment phase of biofilm formation. The QS systems are arranged hierarchically with the las system positively regulating both the rhl and PQS systems. These three QS systems are involved in the regulation of virulence factor production, biofilm maturation, and motility phenotypes. GacS/GacA two-component system is promoting the expression of two small regulatory RNAs, RsmY and RsmZ, which sequester the translational repressor RsmA. Titration of RsmA induces the production of sessile and biofilm determinants, whereas free RsmA leads to a planktonic and more virulent lifestyle. c-di-GMP is a ubiquitous bacterial second messenger. Synthesis and degradation of c-di-GMP is facilitated by diguanylate cyclases (DGC) and phosphodiesterases (PDE). High intracellular levels of c-di-GMP evoke the processes leading to the production of biofilm matrix, while a decrease in its level causes an increase in cell motility and transition into the planktonic forms of growth.

Interactions and regulation (reference wiring, genes placed by orthology):
- Key: -> activation, -| inhibition, => induced expression, =| repressed expression, --- binding, -+- dissociation, ..> indirect effect, -/- lost interaction, ... state change.
- the complex of Pput_4861 [chpC] + Pput_4864 [pilI] + Pput_4863 [pilJ] + Pput_4862 [chpA] -> Pput_4865 [pilH]; Pput_4866 [pilG] (phosphorylation)
- Pput_0457 [crp] =| Pput_1494 [flrA]
- Pput_3840 [sagS] -> Pput_1505 [hptB] (phosphorylation)
- Pput_1505 [hptB] -> Pput_1504 [hsbR] (phosphorylation)
- Pput_1504 [hsbR] -| Pput_1503 [hsbA] (phosphorylation)
- Pput_1503 [hsbA] -| Pput_1459 [flgM]
- Pput_1459 [flgM] -| Pput_1526 [fliA]
- Pput_1695 [two-component system, sensor histidine kinase] -> Pput_1505 [hptB] (phosphorylation)
- Pput_2172 [two-component system, sensor histidine kinase] -> Pput_1505 [hptB] (phosphorylation)
- Pput_4657 [ladS] -> Pput_4067 [barA]
- Pput_4067 [barA] -> Pput_1765 [uvrY]/Pput_3091 [uvrY] (phosphorylation)
- Pput_1443 [csrA]/Pput_1938 [csrA]/Pput_3968 [csrA] =| Pput_2632 [impM] group (Pput_2632 [impM], Pput_2633 [impL], Pput_2631 [impL], Pput_2130 [impL], Pput_2629 [impJ], Pput_2120 [impJ], Pput_2635 [impA], Pput_2622 [impB], Pput_2127 [impB], Pput_2623 [impC], Pput_2126 [impC], Pput_2118 [hcp], Pput_2634 [hcp], Pput_2626 [impH], Pput_2123 [impH], Pput_2627 [vasG]); Pput_4448 [algA]/Pput_3617 [pslH]
- the complex of Pput_4234 [wspA] + Pput_4233 [wspB]/Pput_4231 [wspD] + Pput_4230 [wspE] -> Pput_4228 [wspR]; Pput_4229 [wspF] (phosphorylation)
- Pput_4229 [wspF] -| Pput_4234 [wspA]
- Pput_4699 [retS] -| Pput_4067 [barA]
- 3',5'-Cyclic diGMP -> Pput_4439 [alg44]
- 3',5'-Cyclic diGMP -| Pput_1494 [flrA]
- Pput_1494 [flrA] =| Pput_4448 [algA]/Pput_3617 [pslH]

Genes:
- Pput_4863: methyl-accepting chemotaxis sensory transducer [K02660]
- Pput_4864: putative CheW protein [K02659]
- Pput_4862: CheA signal transduction histidine kinase [K06596]
- Pput_4861: CheW domain protein [K06598]
- Pput_4865: response regulator receiver protein [K02658]
- Pput_4866: response regulator receiver protein [K02657]
- Pput_4793: Calcineurin phosphoesterase C-terminal domain protein [K03651; EC 3.1.4.53]
- Pput_0457: putative transcriptional regulator, Crp/Fnr family [K10914]
- Pput_1494: sigma54 specific transcriptional regulator, Fis family [K10941]
- Pput_0451: anthranilate synthase, component I [K01657; EC 4.1.3.27]
- Pput_0453: anthranilate synthase, component II [K01658; EC 4.1.3.27]
- Pput_4067: multi-sensor hybrid histidine kinase [K07678; EC 2.7.13.3]
- Pput_4657: integral membrane sensor signal transduction histidine kinase [K20971]
- Pput_4699: integral membrane sensor hybrid histidine kinase [K20972]
- Pput_1765: two component transcriptional regulator, LuxR family [K07689]
- Pput_3091: two component transcriptional regulator, LuxR family [K07689]
- Pput_1443: carbon storage regulator, CsrA [K03563]
- Pput_1938: carbon storage regulator, CsrA [K03563]
- Pput_3968: carbon storage regulator, CsrA [K03563]
- Pput_3840: histidine kinase [K20973; EC 2.7.13.3]
- Pput_1695: integral membrane sensor hybrid histidine kinase [K20974; EC 2.7.13.3]
- Pput_2172: PAS/PAC sensor hybrid histidine kinase [K20975; EC 2.7.13.3]
- Pput_1505: Hpt protein [K20976]
- Pput_1504: response regulator receiver protein [K20977]
- Pput_1503: anti-sigma-factor antagonist [K20978]
- Pput_1459: anti-sigma-28 factor, FlgM [K02398]
- Pput_1526: RNA polymerase, sigma 28 subunit, SigD/FliA/WhiG [K02405]
- Pput_2632: hypothetical protein [K11890]
- Pput_2633: OmpA/MotB domain protein [K11891]
- Pput_2631: ImcF domain protein [K11891]
- Pput_2130: ImcF domain protein [K11891]
- Pput_2629: protein of unknown function DUF876 [K11893]
- Pput_2120: protein of unknown function DUF876 [K11893]
- Pput_2635: ImpA domain protein [K11902]
- Pput_2622: uncharacterized conserved protein UCP028301 [K11901]
- Pput_2127: uncharacterized conserved protein UCP028301 [K11901]
- Pput_2623: protein of unknown function DUF877 [K11900]
- Pput_2126: protein of unknown function DUF877 [K11900]
- Pput_2118: protein of unknown function DUF796 [K11903]
- Pput_2634: protein of unknown function DUF796 [K11903]
- Pput_2626: protein of unknown function DUF1305 [K11895]
- Pput_2123: protein of unknown function DUF1305 [K11895]
- Pput_2627: ATPase AAA-2 domain protein [K11907]
- Pput_4234: methyl-accepting chemotaxis sensory transducer [K13487]
- Pput_4230: CheA signal transduction histidine kinase [K13490]
- Pput_4233: putative CheW protein [K13488]
- Pput_4231: putative CheW protein [K13489]
- Pput_4229: response regulator receiver modulated CheB methylesterase [K13491; EC 3.1.1.61]
- Pput_4228: response regulator receiver modulated diguanylate cyclase [K11444; EC 2.7.7.65]
- Pput_4534: diguanylate cyclase [K21021; EC 2.7.7.65]
- Pput_2190: diguanylate cyclase/phosphodiesterase [K21023; EC 2.7.7.65]
- Pput_0953: diguanylate cyclase/phosphodiesterase [K21024; EC 3.1.4.52]
- Pput_4448: mannose-6-phosphate isomerase, type 2 / mannose-1-phosphate guanylyltransferase (GDP) [K16011; EC 2.7.7.13, 5.3.1.8]
- Pput_3617: glycosyl transferase, group 1 [K21001]
- Pput_4439: type IV pilus assembly PilZ [K19291; EC 2.4.1.33]
